A KEGG organism pathway
Organism: Gemmatirosa kalamazoonensis (Prokaryotes > Bacteria > Gemmatimonadota > Gemmatirosa)
The steps and any description are KEGG's general ones. This genome's genes are matched to them by orthology.

Reaction sequence 1:
(1) IMP => Xanthosine 5'-phosphate. IMP + NAD+ + H2O <=> Xanthosine 5'-phosphate + NADH + H+ (R01130, EC 1.1.1.205). Catalysed by IMP dehydrogenase: J421_3918.
(2) Xanthosine 5'-phosphate => GMP. ATP + Xanthosine 5'-phosphate + Ammonia <=> AMP + Diphosphate + GMP (R01230, EC 6.3.5.2). Catalysed by GMP synthase (glutamine-hydrolysing): J421_3387. Alternatively: ATP + Xanthosine 5'-phosphate + L-Glutamine + H2O <=> AMP + Diphosphate + GMP + L-Glutamate (R01231, EC 6.3.5.2). Catalysed by GMP synthase (glutamine-hydrolysing): J421_3387.
(3) GMP <=> GDP. ATP + GMP <=> ADP + GDP (R00332, EC 2.7.4.8). Catalysed by guanylate kinase: J421_3321.
(4) GDP <=> GTP. ATP + GDP <=> ADP + GTP (R00330, EC 2.7.4.6). Catalysed by nucleoside-diphosphate kinase: J421_3276.

Reaction sequence 2:
(1) UMP <=> UDP. ATP + UMP <=> ADP + UDP (R00158, EC 2.7.4.22). Catalysed by uridylate kinase: J421_3410.
(2) UDP <=> UTP. ATP + UDP <=> ADP + UTP (R00156, EC 2.7.4.6). Catalysed by nucleoside-diphosphate kinase: J421_3276.
(3) UTP => CTP. ATP + UTP + Ammonia <=> ADP + Orthophosphate + CTP (R00571, EC 6.3.4.2). Catalysed by CTP synthase: J421_3257. Alternatively: ATP + UTP + L-Glutamine + H2O <=> ADP + Orthophosphate + CTP + L-Glutamate (R00573, EC 6.3.4.2). Catalysed by CTP synthase: J421_3257.
(4) CTP <=> CDP. ATP + CDP <=> ADP + CTP (R00570, EC 2.7.4.6). Catalysed by nucleoside-diphosphate kinase: J421_3276.

Reaction sequence 3 (genes listed for only part of it):
(1) AMP => IMP. Reaction R00181. No gene is listed for this step.
(2) IMP => Inosine. IMP + H2O <=> Inosine + Orthophosphate (R01126, EC 3.1.3.5). Catalysed by 5'-nucleotidase: J421_3838; 5'/3'-nucleotidase: J421_3239.
(3) From the substrate of step 1: AMP => Adenosine. AMP + H2O <=> Adenosine + Orthophosphate (R00183, EC 3.1.3.5). Catalysed by 5'-nucleotidase: J421_3838; 5'/3'-nucleotidase: J421_3239.
(4) Adenosine => Inosine. Adenosine + H2O <=> Inosine + Ammonia (R01560, EC 3.5.4.4). Catalysed by adenosine deaminase: J421_3836; purine-nucleoside/S-methyl-5'-thioadenosine phosphorylase / adenosine deaminase: J421_3184.
(5) Inosine <=> Hypoxanthine. Inosine + Orthophosphate <=> Hypoxanthine + alpha-D-Ribose 1-phosphate (R01863, EC 2.4.2.1). Catalysed by purine-nucleoside phosphorylase: J421_3835; purine-nucleoside/S-methyl-5'-thioadenosine phosphorylase / adenosine deaminase: J421_3184.
(6) Hypoxanthine => Xanthine. Hypoxanthine + NAD+ + H2O <=> Xanthine + NADH + H+ (R01768, EC 1.17.1.4). Catalysed by xanthine dehydrogenase YagR molybdenum-binding subunit: J421_1648; xanthine dehydrogenase YagS FAD-binding subunit: J421_1649; xanthine dehydrogenase small subunit: J421_2140; xanthine dehydrogenase YagT iron-sulfur-binding subunit: J421_1650.
(7) Xanthine => Urate. Xanthine + NAD+ + H2O <=> Urate + NADH + H+ (R02103, EC 1.17.1.4). Catalysed by xanthine dehydrogenase YagR molybdenum-binding subunit: J421_1648; xanthine dehydrogenase YagS FAD-binding subunit: J421_1649; xanthine dehydrogenase small subunit: J421_2140; xanthine dehydrogenase YagT iron-sulfur-binding subunit: J421_1650.

Reaction sequence 4:
(1) IMP => N6-(1,2-Dicarboxyethyl)-AMP. GTP + IMP + L-Aspartate <=> GDP + Orthophosphate + N6-(1,2-Dicarboxyethyl)-AMP (R01135, EC 6.3.4.4). Catalysed by adenylosuccinate synthase: J421_2807.
(2) N6-(1,2-Dicarboxyethyl)-AMP => AMP. N6-(1,2-Dicarboxyethyl)-AMP <=> Fumarate + AMP (R01083, EC 4.3.2.2). Catalysed by adenylosuccinate lyase: J421_3373.
(3) AMP <=> ADP. ATP + AMP <=> 2 ADP (R00127, EC 2.7.4.3). Catalysed by adenylate kinase: J421_2795.
(4) ADP <=> ATP. ATP + NDP <=> ADP + Nucleoside triphosphate (R00331, EC 2.7.4.6). Catalysed by nucleoside-diphosphate kinase: J421_3276.

Reaction sequence 5:
(1) ADP => dADP. dADP + Thioredoxin disulfide + H2O <=> Thioredoxin + ADP (R02017, EC 1.17.4.1). Catalysed by ribonucleoside-diphosphate reductase alpha chain: J421_2847.
(2) dADP <=> dATP. ATP + dADP <=> ADP + dATP (R01137, EC 2.7.4.6). Catalysed by nucleoside-diphosphate kinase: J421_3276.
(3) New starting compound: GDP => dGDP. dGDP + Thioredoxin disulfide + H2O <=> GDP + Thioredoxin (R02019, EC 1.17.4.1). Catalysed by ribonucleoside-diphosphate reductase alpha chain: J421_2847.
(4) dGDP <=> dGTP. ATP + dGDP <=> ADP + dGTP (R01857, EC 2.7.4.6). Catalysed by nucleoside-diphosphate kinase: J421_3276.
(5) New starting compound: CDP => dCDP. dCDP + Thioredoxin disulfide + H2O <=> Thioredoxin + CDP (R02024, EC 1.17.4.1). Catalysed by ribonucleoside-diphosphate reductase alpha chain: J421_2847.
(6) dCDP <=> dCTP. ATP + dCDP <=> ADP + dCTP (R02326, EC 2.7.4.6). Catalysed by nucleoside-diphosphate kinase: J421_3276.
(7) New starting compound: UDP <=> dUDP. dUDP + Thioredoxin disulfide + H2O <=> Thioredoxin + UDP (R02018, EC 1.17.4.1). Catalysed by ribonucleoside-diphosphate reductase alpha chain: J421_2847.
(8) dUDP <=> dUTP. ATP + dUDP <=> ADP + dUTP (R02331, EC 2.7.4.6). Catalysed by nucleoside-diphosphate kinase: J421_3276.

Reaction sequence 6 (genes listed for only part of it):
(1) UDP <=> dUDP. Reaction R02018 (J421_2847), as in step 7 of reaction sequence 5.
(2) dUDP <=> dUTP. Reaction R02331 (J421_3276), as in step 8 of reaction sequence 5.
(3) dUTP => dUMP. Reaction R02100. No gene is listed for this step.
(4) dUMP => dTMP. 5,10-Methylenetetrahydrofolate + dUMP + NADPH + H+ <=> Tetrahydrofolate + dTMP + NADP+ (R06613, EC 2.1.1.148). Catalysed by thymidylate synthase (FAD): J421_2361.
(5) dTMP => dTDP. ATP + dTMP <=> ADP + dTDP (R02094, EC 2.7.4.9). Catalysed by dTMP kinase: J421_2939.
(6) dTDP <=> dTTP. ATP + dTDP <=> ADP + dTTP (R02093, EC 2.7.4.6). Catalysed by nucleoside-diphosphate kinase: J421_3276.

Reaction sequence 7 (genes listed for only part of it):
(1) GMP => Guanosine. GMP + H2O <=> Guanosine + Orthophosphate (R01227, EC 3.1.3.5). Catalysed by 5'-nucleotidase: J421_3838; 5'/3'-nucleotidase: J421_3239.
(2) Guanosine <=> Guanine. Guanosine + Orthophosphate <=> Guanine + alpha-D-Ribose 1-phosphate (R02147, EC 2.4.2.1). Catalysed by purine-nucleoside phosphorylase: J421_3835; purine-nucleoside/S-methyl-5'-thioadenosine phosphorylase / adenosine deaminase: J421_3184.
(3) Guanine => Xanthine. Reaction R01676. No gene is listed for this step.
(4) Xanthine => Urate. Reaction R02103 (J421_1648, J421_1649, J421_2140, J421_1650), as in step 7 of reaction sequence 3.

Further reactions:
  Adenine <=> AMP. AMP + Diphosphate <=> Adenine + 5-Phospho-alpha-D-ribose 1-diphosphate (R00190, EC 2.4.2.7). Catalysed by adenine phosphoribosyltransferase: J421_3242.
  Hypoxanthine => IMP. IMP + Diphosphate <=> Hypoxanthine + 5-Phospho-alpha-D-ribose 1-diphosphate (R01132, EC 2.4.2.8). Catalysed by hypoxanthine phosphoribosyltransferase: J421_3041.
  dGMP => Deoxyguanosine. dGMP + H2O <=> Deoxyguanosine + Orthophosphate (R01968, EC 3.1.3.5). Catalysed by 5'-nucleotidase: J421_3838; 5'/3'-nucleotidase: J421_3239.
  Deoxyguanosine <=> Guanine. Deoxyguanosine + Orthophosphate <=> Guanine + 2-Deoxy-D-ribose 1-phosphate (R01969, EC 2.4.2.1). Catalysed by purine-nucleoside phosphorylase: J421_3835.
  Guanine => GMP. GMP + Diphosphate <=> Guanine + 5-Phospho-alpha-D-ribose 1-diphosphate (R01229, EC 2.4.2.8). Catalysed by hypoxanthine phosphoribosyltransferase: J421_3041.
  dGMP <=> dGDP. ATP + dGMP <=> ADP + dGDP (R02090, EC 2.7.4.8). Catalysed by guanylate kinase: J421_3321.
  Uracil => UMP. UMP + Diphosphate <=> Uracil + 5-Phospho-alpha-D-ribose 1-diphosphate (R00966, EC 2.4.2.9). Catalysed by uracil phosphoribosyltransferase: J421_1060; pyrimidine operon attenuation protein / uracil phosphoribosyltransferase: J421_3141.
  UMP => Uridine. UMP + H2O <=> Uridine + Orthophosphate (R00963, EC 3.1.3.5). Catalysed by 5'-nucleotidase: J421_3838; 5'/3'-nucleotidase: J421_3239.
  Uridine => UMP. ATP + Uridine <=> ADP + UMP (R00964, EC 2.7.1.48). Catalysed by uridine kinase: J421_3839, J421_6247.
  Uridine => UMP. GTP + Uridine <=> GDP + UMP (R00968, EC 2.7.1.48). Catalysed by uridine kinase: J421_3839, J421_6247.
  CMP => Cytidine. CMP + H2O <=> Cytidine + Orthophosphate (R00511, EC 3.1.3.5). Catalysed by 5'-nucleotidase: J421_3838; 5'/3'-nucleotidase: J421_3239.
  Cytidine => CMP. ATP + Cytidine <=> ADP + CMP (R00513, EC 2.7.1.48). Catalysed by uridine kinase: J421_3839, J421_6247.
  CMP <=> CDP. ATP + CMP <=> ADP + CDP (R00512, EC 2.7.4.25). Catalysed by CMP/dCMP kinase: J421_3421.
  Cytidine => CMP. GTP + Cytidine <=> GDP + CMP (R00517, EC 2.7.1.48). Catalysed by uridine kinase: J421_3839, J421_6247.
  Cytidine => Uridine. Cytidine + H2O <=> Uridine + Ammonia (R01878, EC 3.5.4.5). Catalysed by cytidine deaminase: J421_3095.
  dUMP => dUDP. ATP + dUMP <=> ADP + dUDP (R02098, EC 2.7.4.9). Catalysed by dTMP kinase: J421_2939.
  dUMP => Deoxyuridine. dUMP + H2O <=> Deoxyuridine + Orthophosphate (R02102, EC 3.1.3.5). Catalysed by 5'-nucleotidase: J421_3838; 5'/3'-nucleotidase: J421_3239.
  Deoxyuridine => dUMP. ATP + Deoxyuridine <=> ADP + dUMP (R02099, EC 2.7.1.21). Catalysed by thymidine kinase: J421_2688.
  dCMP => Deoxycytidine. dCMP + H2O <=> Deoxycytidine + Orthophosphate (R01664, EC 3.1.3.5). Catalysed by 5'-nucleotidase: J421_3838; 5'/3'-nucleotidase: J421_3239.
  Deoxycytidine => dCMP. ATP + Deoxycytidine <=> ADP + dCMP (R01666, EC 2.7.1.74). Catalysed by deoxyadenosine/deoxycytidine kinase: J421_0262.
  dCMP <=> dCDP. ATP + dCMP <=> ADP + dCDP (R01665, EC 2.7.4.25). Catalysed by CMP/dCMP kinase: J421_3421.
  Deoxycytidine => Deoxyuridine. Deoxycytidine + H2O <=> Deoxyuridine + Ammonia (R02485, EC 3.5.4.5). Catalysed by cytidine deaminase: J421_3095.
  dCTP => dUTP. dCTP + H2O <=> dUTP + Ammonia (R02325, EC 3.5.4.13). Catalysed by dCTP deaminase: J421_3296.
  dTMP => Thymidine. dTMP + H2O <=> Thymidine + Orthophosphate (R01569, EC 3.1.3.5). Catalysed by 5'-nucleotidase: J421_3838; 5'/3'-nucleotidase: J421_3239.
  Thymidine => dTMP. ATP + Thymidine <=> ADP + dTMP (R01567, EC 2.7.1.21). Catalysed by thymidine kinase: J421_2688.
  dTTP => dTMP. dTTP + H2O <=> dTMP + Diphosphate (R11323, EC 3.6.1.9, 3.6.1.-). Catalysed by nucleoside triphosphate diphosphatase: J421_3092; nucleoside triphosphate pyrophosphatase: J421_3871.
  Adenosine <=> Adenine. Adenosine + Orthophosphate <=> Adenine + alpha-D-Ribose 1-phosphate (R01561, EC 2.4.2.1). Catalysed by purine-nucleoside phosphorylase: J421_3835; purine-nucleoside/S-methyl-5'-thioadenosine phosphorylase / adenosine deaminase: J421_3184.
  Xanthine => Xanthosine 5'-phosphate. Xanthosine 5'-phosphate + Diphosphate <=> Xanthine + 5-Phospho-alpha-D-ribose 1-diphosphate (R02142, EC 2.4.2.8). Catalysed by hypoxanthine phosphoribosyltransferase: J421_3041.
  Xanthosine 5'-phosphate => Xanthosine. Xanthosine 5'-phosphate + H2O <=> Xanthosine + Orthophosphate (R02719, EC 3.1.3.5). Catalysed by 5'-nucleotidase: J421_3838; 5'/3'-nucleotidase: J421_3239.
  Xanthosine <=> Xanthine. Xanthosine + Orthophosphate <=> Xanthine + alpha-D-Ribose 1-phosphate (R02297, EC 2.4.2.1). Catalysed by purine-nucleoside phosphorylase: J421_3835.
  ATP => AMP. ATP + H2O <=> AMP + Diphosphate (R00087, EC 3.6.1.9). Catalysed by nucleoside triphosphate diphosphatase: J421_3092.
  GTP => GMP. GTP + H2O <=> GMP + Diphosphate (R00426, EC 3.6.1.9). Catalysed by nucleoside triphosphate diphosphatase: J421_3092.
  UTP => UMP. UTP + H2O <=> UMP + Diphosphate (R00662, EC 3.6.1.9, 3.6.1.-). Catalysed by nucleoside triphosphate diphosphatase: J421_3092; nucleoside triphosphate pyrophosphatase: J421_3871.
  CTP => CMP. CTP + H2O <=> CMP + Diphosphate (R00515, EC 3.6.1.9, 3.6.1.-). Catalysed by nucleoside triphosphate diphosphatase: J421_3092; nucleoside triphosphate pyrophosphatase: J421_3871.
  XTP => Xanthosine 5'-phosphate. XTP + H2O <=> Xanthosine 5'-phosphate + Diphosphate (R02720, EC 3.6.1.66). Catalysed by XTP/dITP diphosphohydrolase: J421_3204.
  dIDP <=> dITP. ATP + dIDP <=> ADP + dITP (R03530, EC 2.7.4.6). Catalysed by nucleoside-diphosphate kinase: J421_3276.
  dITP => 2'-Deoxyinosine 5'-phosphate. dITP + H2O <=> 2'-Deoxyinosine 5'-phosphate + Diphosphate (R03531, EC 3.6.1.66). Catalysed by XTP/dITP diphosphohydrolase: J421_3204.
  2'-Deoxyinosine 5'-phosphate => Deoxyinosine. 2'-Deoxyinosine 5'-phosphate + H2O <=> Deoxyinosine + Orthophosphate (R12958, EC 3.1.3.5). Catalysed by 5'-nucleotidase: J421_3838; 5'/3'-nucleotidase: J421_3239.
  Deoxyinosine <=> Hypoxanthine. Deoxyinosine + Orthophosphate <=> Hypoxanthine + 2-Deoxy-D-ribose 1-phosphate (R02748, EC 2.4.2.1). Catalysed by purine-nucleoside phosphorylase: J421_3835.
  IDP <=> ITP. ATP + IDP <=> ADP + ITP (R00722, EC 2.7.4.6). Catalysed by nucleoside-diphosphate kinase: J421_3276.
  dAMP <=> dADP. ATP + dAMP <=> ADP + dADP (R01547, EC 2.7.4.3). Catalysed by adenylate kinase: J421_2795.
  dAMP => Deoxyadenosine. dAMP + H2O <=> Deoxyadenosine + Orthophosphate (R02088, EC 3.1.3.5). Catalysed by 5'-nucleotidase: J421_3838; 5'/3'-nucleotidase: J421_3239.
  Deoxyadenosine => dAMP. ATP + Deoxyadenosine <=> ADP + dAMP (R02089, EC 2.7.1.76). Catalysed by deoxyadenosine/deoxycytidine kinase: J421_0262.
  Deoxyadenosine => Deoxyinosine. Deoxyadenosine + H2O <=> Deoxyinosine + Ammonia (R02556, EC 3.5.4.4). Catalysed by adenosine deaminase: J421_3836.
  Deoxyadenosine <=> Adenine. Deoxyadenosine + Orthophosphate <=> Adenine + 2-Deoxy-D-ribose 1-phosphate (R02557, EC 2.4.2.1). Catalysed by purine-nucleoside phosphorylase: J421_3835.

Name of this pathway: Nucleotide metabolism - Gemmatirosa kalamazoonensis
KEGG pathway gba01232
Class: Pathway map

Modules complete in this genome:
  Adenine ribonucleotide biosynthesis, IMP => ADP,ATP (M00049)
  Guanine ribonucleotide biosynthesis, IMP => GDP,GTP (M00050)
  Pyrimidine ribonucleotide biosynthesis, UMP => UDP/UTP,CDP/CTP (M00052)
  Adenine ribonucleotide degradation, AMP => Urate (M00958)
